One subsystem of output_orthofinder_from_IAI1 (PaulineGHG/aucomana), a genome-scale metabolic model of an organism or community that the file does not name: 4 reactions and 4 genes.

1. galactose-1-epimerase (mutarotase)
   β-D-galactopyranose <-> α-D-galactopyranose  (cytosol)
   Genes: CP000802_1_0807

2. galactokinase
   α-D-galactopyranose + ATP <-> H+ + α-D-galactose 1-phosphate + ADP  (cytosol)
   Genes: CP000802_1_0808

3. phosphoglucomutase
   α-D-glucopyranose 1-phosphate <-> D-glucopyranose 6-phosphate  (cytosol)
   Genes: CP000802_1_0733

4. UDP-galactose-4-epimerase
   UDP-α-D-glucose <-> UDP-α-D-galactose  (cytosol)
   Genes: CP000802_1_0810

Subsystem: D-galactose degradation I (Leloir pathway)